# Sulfur relay system - Endosymbiont of Bathymodiolus septemdierum
KEGG pathway ebh04122
Organism: Endosymbiont of Bathymodiolus septemdierum (Prokaryotes > Bacteria > other Gammaproteobacteria > unclassified Gammaproteobacteria)
Projected from a reference pathway through KEGG orthologs, so not all of it need apply to this organism.
Class: Genetic Information Processing > Folding, sorting and degradation

Interactions and regulation (reference wiring, genes placed by orthology)
Key: -> activation, -| inhibition, => induced expression, =| repressed expression, --- binding, -+- dissociation, ..> indirect effect, -/- lost interaction, ... state change.
iscS -> sseA
moaD --- moeB
moaD -> moaE
iscS -> moeB
dsrE -> dsrF

Genes
BSEPE_1101: tRNA-specific 2-thiouridylase [K00566; EC 2.8.1.13]
BSEPE_1273: tRNA-specific 2-thiouridylase [K00566; EC 2.8.1.13]
sseA (BSEPE_1373): thiosulfate/3-mercaptopyruvate sulfurtransferase [K01011; EC 2.8.1.1, 2.8.1.2]
thiS (BSEPE_1270): sulfur carrier protein [K03154]
moaE (BSEPE_1047): molybdopterin synthase catalytic subunit [K03635; EC 2.8.1.12]
moaD (BSEPE_1052): sulfur-carrier protein [K03636]
moaC (BSEPE_1050): molybdenum cofactor biosynthesis protein C [K03637; EC 4.6.1.17]
moaA (BSEPE_1051): molybdenum cofactor biosynthesis protein [K03639; EC 4.1.99.22]
mogA (BSEPE_1054): molybdopterin adenylyltransferase [K03831; EC 2.7.7.75]
iscS (BSEPE_0924): cysteine desulfurase [K04487; EC 2.8.1.7]
dsrE (BSEPE_1259): tRNA 2-thiouridine synthesizing protein D [K07235; EC 2.8.1.-]
dsrF (BSEPE_1258): tRNA 2-thiouridine synthesizing protein C [K07236]
moeB (BSEPE_0529): adenylyltransferase and sulfurtransferase [K21029; EC 2.7.7.80]
